Inositol phosphate metabolism in an organism or community that the file does not name (part 2 of 2)
Subsystem of Lu2021_Ylipolytica_MODEL2109130007 (rpazuki/Organisms-Of-Interest), a genome-scale metabolic model of an organism or community that the file does not name. It holds 200 reactions and 19 genes.

- H2O + 1-phosphatidyl-1D-myo-inositol 4-phosphate (1-18:1, 2-18:1) => phosphate + 1-phosphatidyl-1D-myo-inositol (1-18:1, 2-18:1) in the Golgi membrane. PI 4-P phosphatase (1-18:1, 2-18:1), Golgi membrane (EC 3.1.3.-), encoded by YKL212W. PMID 22345606.
- H2O + 1-phosphatidyl-1D-myo-inositol 3,5-bisphosphate (1-16:0, 2-16:1) => 1-phosphatidyl-1D-myo-inositol 3-phosphate (1-16:0, 2-16:1) + phosphate in the cell envelope. PI 3,5-P2 phosphatase (1-16:0, 2-16:1), cell envelope (EC 3.1.3.-, 3.1.3.36), encoded by YNL106C. PMID 22345606.
- H2O + 1-phosphatidyl-1D-myo-inositol 3-phosphate (1-16:0, 2-16:1) => 1-phosphatidyl-1D-myo-inositol (1-16:0, 2-16:1) + phosphate in the cell envelope. PI 3-P phosphatase (1-16:0, 2-16:1), cell envelope (EC 3.1.3.-, 3.1.3.36), encoded by YNL106C. PMID 22345606.
- ATP + 1-phosphatidyl-1D-myo-inositol (1-16:0, 2-16:1) => H+ + ADP + 1-phosphatidyl-1D-myo-inositol 4-phosphate (1-16:0, 2-16:1) in the cell envelope. phosphatidylinositol 4-kinase (1-16:0, 2-16:1), cell envelope (EC 2.7.1.67), encoded by YJL100W or YLR305C. PMID 22345606.
- ATP + 1-phosphatidyl-1D-myo-inositol 4-phosphate (1-16:0, 2-16:1) => H+ + ADP + 1-phosphatidyl-1D-myo-inositol 4,5-bisphosphate (1-16:0, 2-16:1) in the cell envelope. PI 4-P 5-kinase (1-16:0, 2-16:1), cell envelope (EC 2.7.1.68), encoded by YDR208W. PMID 22345606.
- 1-phosphatidyl-1D-myo-inositol 4,5-bisphosphate (1-16:0, 2-16:1) + H2O => 1-phosphatidyl-1D-myo-inositol 4-phosphate (1-16:0, 2-16:1) + phosphate in the cell envelope. PI 4,5-P2 phosphatase (1-16:0, 2-16:1), cell envelope (EC 3.1.3.-, 3.1.3.36), encoded by YNL106C. PMID 22345606.
- 1-phosphatidyl-1D-myo-inositol 4-phosphate (1-16:0, 2-16:1) + H2O => 1-phosphatidyl-1D-myo-inositol (1-16:0, 2-16:1) + phosphate in the cell envelope. PI 4-P phosphatase (1-16:0, 2-16:1), cell envelope (EC 3.1.3.-, 3.1.3.36), encoded by YNL106C. PMID 22345606.
- H2O + 1-phosphatidyl-1D-myo-inositol 3,5-bisphosphate (1-16:1, 2-16:1) => phosphate + 1-phosphatidyl-1D-myo-inositol 3-phosphate (1-16:1, 2-16:1) in the cell envelope. PI 3,5-P2 phosphatase (1-16:1, 2-16:1), cell envelope (EC 3.1.3.-, 3.1.3.36), encoded by YNL106C. PMID 22345606.
- H2O + 1-phosphatidyl-1D-myo-inositol 3-phosphate (1-16:1, 2-16:1) => 1-phosphatidyl-1D-myo-inositol (1-16:1, 2-16:1) + phosphate in the cell envelope. PI 3-P phosphatase (1-16:1, 2-16:1), cell envelope (EC 3.1.3.-, 3.1.3.36), encoded by YNL106C. PMID 22345606.
- ATP + 1-phosphatidyl-1D-myo-inositol (1-16:1, 2-16:1) => H+ + ADP + 1-phosphatidyl-1D-myo-inositol 4-phosphate (1-16:1, 2-16:1) in the cell envelope. phosphatidylinositol 4-kinase (1-16:1, 2-16:1), cell envelope (EC 2.7.1.67), encoded by YJL100W or YLR305C. PMID 22345606.
- ATP + 1-phosphatidyl-1D-myo-inositol 4-phosphate (1-16:1, 2-16:1) => H+ + ADP + 1-phosphatidyl-1D-myo-inositol 4,5-bisphosphate (1-16:1, 2-16:1) in the cell envelope. PI 4-P 5-kinase (1-16:1, 2-16:1), cell envelope (EC 2.7.1.68), encoded by YDR208W. PMID 22345606.
- 1-phosphatidyl-1D-myo-inositol 4,5-bisphosphate (1-16:1, 2-16:1) + H2O => 1-phosphatidyl-1D-myo-inositol 4-phosphate (1-16:1, 2-16:1) + phosphate in the cell envelope. PI 4,5-P2 phosphatase (1-16:1, 2-16:1), cell envelope (EC 3.1.3.-, 3.1.3.36), encoded by YNL106C. PMID 22345606.
- 1-phosphatidyl-1D-myo-inositol 4-phosphate (1-16:1, 2-16:1) + H2O => 1-phosphatidyl-1D-myo-inositol (1-16:1, 2-16:1) + phosphate in the cell envelope. PI 4-P phosphatase (1-16:1, 2-16:1), cell envelope (EC 3.1.3.-, 3.1.3.36), encoded by YNL106C. PMID 22345606.
- H2O + 1-phosphatidyl-1D-myo-inositol 3,5-bisphosphate (1-18:0, 2-16:1) => phosphate + 1-phosphatidyl-1D-myo-inositol 3-phosphate (1-18:0, 2-16:1) in the cell envelope. PI 3,5-P2 phosphatase (1-18:0, 2-16:1), cell envelope (EC 3.1.3.-, 3.1.3.36), encoded by YNL106C. PMID 22345606.
- H2O + 1-phosphatidyl-1D-myo-inositol 3-phosphate (1-18:0, 2-16:1) => 1-phosphatidyl-1D-myo-inositol (1-18:0, 2-16:1) + phosphate in the cell envelope. PI 3-P phosphatase (1-18:0, 2-16:1), cell envelope (EC 3.1.3.-, 3.1.3.36), encoded by YNL106C. PMID 22345606.
- ATP + 1-phosphatidyl-1D-myo-inositol (1-18:0, 2-16:1) => H+ + ADP + 1-phosphatidyl-1D-myo-inositol 4-phosphate (1-18:0, 2-16:1) in the cell envelope. phosphatidylinositol 4-kinase (1-18:0, 2-16:1), cell envelope (EC 2.7.1.67), encoded by YJL100W or YLR305C. PMID 22345606.
- ATP + 1-phosphatidyl-1D-myo-inositol 4-phosphate (1-18:0, 2-16:1) => H+ + ADP + 1-phosphatidyl-1D-myo-inositol 4,5-bisphosphate (1-18:0, 2-16:1) in the cell envelope. PI 4-P 5-kinase (1-18:0, 2-16:1), cell envelope (EC 2.7.1.68), encoded by YDR208W. PMID 22345606.
- 1-phosphatidyl-1D-myo-inositol 4,5-bisphosphate (1-18:0, 2-16:1) + H2O => 1-phosphatidyl-1D-myo-inositol 4-phosphate (1-18:0, 2-16:1) + phosphate in the cell envelope. PI 4,5-P2 phosphatase (1-18:0, 2-16:1), cell envelope (EC 3.1.3.-, 3.1.3.36), encoded by YNL106C. PMID 22345606.
- 1-phosphatidyl-1D-myo-inositol 4-phosphate (1-18:0, 2-16:1) + H2O => 1-phosphatidyl-1D-myo-inositol (1-18:0, 2-16:1) + phosphate in the cell envelope. PI 4-P phosphatase (1-18:0, 2-16:1), cell envelope (EC 3.1.3.-, 3.1.3.36), encoded by YNL106C. PMID 22345606.
- H2O + 1-phosphatidyl-1D-myo-inositol 3,5-bisphosphate (1-18:1, 2-16:1) => phosphate + 1-phosphatidyl-1D-myo-inositol 3-phosphate (1-18:1, 2-16:1) in the cell envelope. PI 3,5-P2 phosphatase (1-18:1, 2-16:1), cell envelope (EC 3.1.3.-, 3.1.3.36), encoded by YNL106C. PMID 22345606.
- H2O + 1-phosphatidyl-1D-myo-inositol 3-phosphate (1-18:1, 2-16:1) => 1-phosphatidyl-1D-myo-inositol (1-18:1, 2-16:1) + phosphate in the cell envelope. PI 3-P phosphatase (1-18:1, 2-16:1), cell envelope (EC 3.1.3.-, 3.1.3.36), encoded by YNL106C. PMID 22345606.
- ATP + 1-phosphatidyl-1D-myo-inositol (1-18:1, 2-16:1) => H+ + ADP + 1-phosphatidyl-1D-myo-inositol 4-phosphate (1-18:1, 2-16:1) in the cell envelope. phosphatidylinositol 4-kinase (1-18:1, 2-16:1), cell envelope (EC 2.7.1.67), encoded by YJL100W or YLR305C. PMID 22345606.
- ATP + 1-phosphatidyl-1D-myo-inositol 4-phosphate (1-18:1, 2-16:1) => H+ + ADP + 1-phosphatidyl-1D-myo-inositol 4,5-bisphosphate (1-18:1, 2-16:1) in the cell envelope. PI 4-P 5-kinase (1-18:1, 2-16:1), cell envelope (EC 2.7.1.68), encoded by YDR208W. PMID 22345606.
- 1-phosphatidyl-1D-myo-inositol 4,5-bisphosphate (1-18:1, 2-16:1) + H2O => 1-phosphatidyl-1D-myo-inositol 4-phosphate (1-18:1, 2-16:1) + phosphate in the cell envelope. PI 4,5-P2 phosphatase (1-18:1, 2-16:1), cell envelope (EC 3.1.3.-, 3.1.3.36), encoded by YNL106C. PMID 22345606.
- 1-phosphatidyl-1D-myo-inositol 4-phosphate (1-18:1, 2-16:1) + H2O => 1-phosphatidyl-1D-myo-inositol (1-18:1, 2-16:1) + phosphate in the cell envelope. PI 4-P phosphatase (1-18:1, 2-16:1), cell envelope (EC 3.1.3.-, 3.1.3.36), encoded by YNL106C. PMID 22345606.
- H2O + 1-phosphatidyl-1D-myo-inositol 3,5-bisphosphate (1-16:0, 2-18:1) => phosphate + 1-phosphatidyl-1D-myo-inositol 3-phosphate (1-16:0, 2-18:1) in the cell envelope. PI 3,5-P2 phosphatase (1-16:0, 2-18:1), cell envelope (EC 3.1.3.-, 3.1.3.36), encoded by YNL106C. PMID 22345606.
- H2O + 1-phosphatidyl-1D-myo-inositol 3-phosphate (1-16:0, 2-18:1) => 1-phosphatidyl-1D-myo-inositol (1-16:0, 2-18:1) + phosphate in the cell envelope. PI 3-P phosphatase (1-16:0, 2-18:1), cell envelope (EC 3.1.3.-, 3.1.3.36), encoded by YNL106C. PMID 22345606.
- ATP + 1-phosphatidyl-1D-myo-inositol (1-16:0, 2-18:1) => H+ + ADP + 1-phosphatidyl-1D-myo-inositol 4-phosphate (1-16:0, 2-18:1) in the cell envelope. phosphatidylinositol 4-kinase (1-16:0, 2-18:1), cell envelope (EC 2.7.1.67), encoded by YJL100W or YLR305C. PMID 22345606.
- ATP + 1-phosphatidyl-1D-myo-inositol 4-phosphate (1-16:0, 2-18:1) => H+ + ADP + 1-phosphatidyl-1D-myo-inositol 4,5-bisphosphate (1-16:0, 2-18:1) in the cell envelope. PI 4-P 5-kinase (1-16:0, 2-18:1), cell envelope (EC 2.7.1.68), encoded by YDR208W. PMID 22345606.
- 1-phosphatidyl-1D-myo-inositol 4,5-bisphosphate (1-16:0, 2-18:1) + H2O => 1-phosphatidyl-1D-myo-inositol 4-phosphate (1-16:0, 2-18:1) + phosphate in the cell envelope. PI 4,5-P2 phosphatase (1-16:0, 2-18:1), cell envelope (EC 3.1.3.-, 3.1.3.36), encoded by YNL106C. PMID 22345606.
- 1-phosphatidyl-1D-myo-inositol 4-phosphate (1-16:0, 2-18:1) + H2O => 1-phosphatidyl-1D-myo-inositol (1-16:0, 2-18:1) + phosphate in the cell envelope. PI 4-P phosphatase (1-16:0, 2-18:1), cell envelope (EC 3.1.3.-, 3.1.3.36), encoded by YNL106C. PMID 22345606.
- H2O + 1-phosphatidyl-1D-myo-inositol 3,5-bisphosphate (1-16:1, 2-18:1) => phosphate + 1-phosphatidyl-1D-myo-inositol 3-phosphate (1-16:1, 2-18:1) in the cell envelope. PI 3,5-P2 phosphatase (1-16:1, 2-18:1), cell envelope (EC 3.1.3.-, 3.1.3.36), encoded by YNL106C. PMID 22345606.
- H2O + 1-phosphatidyl-1D-myo-inositol 3-phosphate (1-16:1, 2-18:1) => 1-phosphatidyl-1D-myo-inositol (1-16:1, 2-18:1) + phosphate in the cell envelope. PI 3-P phosphatase (1-16:1, 2-18:1), cell envelope (EC 3.1.3.-, 3.1.3.36), encoded by YNL106C. PMID 22345606.
- ATP + 1-phosphatidyl-1D-myo-inositol (1-16:1, 2-18:1) => H+ + ADP + 1-phosphatidyl-1D-myo-inositol 4-phosphate (1-16:1, 2-18:1) in the cell envelope. phosphatidylinositol 4-kinase (1-16:1, 2-18:1), cell envelope (EC 2.7.1.67), encoded by YJL100W or YLR305C. PMID 22345606.
- ATP + 1-phosphatidyl-1D-myo-inositol 4-phosphate (1-16:1, 2-18:1) => H+ + ADP + 1-phosphatidyl-1D-myo-inositol 4,5-bisphosphate (1-16:1, 2-18:1) in the cell envelope. PI 4-P 5-kinase (1-16:1, 2-18:1), cell envelope (EC 2.7.1.68), encoded by YDR208W. PMID 22345606.
- 1-phosphatidyl-1D-myo-inositol 4,5-bisphosphate (1-16:1, 2-18:1) + H2O => 1-phosphatidyl-1D-myo-inositol 4-phosphate (1-16:1, 2-18:1) + phosphate in the cell envelope. PI 4,5-P2 phosphatase (1-16:1, 2-18:1), cell envelope (EC 3.1.3.-, 3.1.3.36), encoded by YNL106C. PMID 22345606.
- 1-phosphatidyl-1D-myo-inositol 4-phosphate (1-16:1, 2-18:1) + H2O => 1-phosphatidyl-1D-myo-inositol (1-16:1, 2-18:1) + phosphate in the cell envelope. PI 4-P phosphatase (1-16:1, 2-18:1), cell envelope (EC 3.1.3.-, 3.1.3.36), encoded by YNL106C. PMID 22345606.
- H2O + 1-phosphatidyl-1D-myo-inositol 3,5-bisphosphate (1-18:0, 2-18:1) => phosphate + 1-phosphatidyl-1D-myo-inositol 3-phosphate (1-18:0, 2-18:1) in the cell envelope. PI 3,5-P2 phosphatase (1-18:0, 2-18:1), cell envelope (EC 3.1.3.-, 3.1.3.36), encoded by YNL106C. PMID 22345606.
- H2O + 1-phosphatidyl-1D-myo-inositol 3-phosphate (1-18:0, 2-18:1) => 1-phosphatidyl-1D-myo-inositol (1-18:0, 2-18:1) + phosphate in the cell envelope. PI 3-P phosphatase (1-18:0, 2-18:1), cell envelope (EC 3.1.3.-, 3.1.3.36), encoded by YNL106C. PMID 22345606.
- ATP + 1-phosphatidyl-1D-myo-inositol (1-18:0, 2-18:1) => H+ + ADP + 1-phosphatidyl-1D-myo-inositol 4-phosphate (1-18:0, 2-18:1) in the cell envelope. phosphatidylinositol 4-kinase (1-18:0, 2-18:1), cell envelope (EC 2.7.1.67), encoded by YJL100W or YLR305C. PMID 22345606.
- ATP + 1-phosphatidyl-1D-myo-inositol 4-phosphate (1-18:0, 2-18:1) => H+ + ADP + 1-phosphatidyl-1D-myo-inositol 4,5-bisphosphate (1-18:0, 2-18:1) in the cell envelope. PI 4-P 5-kinase (1-18:0, 2-18:1), cell envelope (EC 2.7.1.68), encoded by YDR208W. PMID 22345606.
- 1-phosphatidyl-1D-myo-inositol 4,5-bisphosphate (1-18:0, 2-18:1) + H2O => 1-phosphatidyl-1D-myo-inositol 4-phosphate (1-18:0, 2-18:1) + phosphate in the cell envelope. PI 4,5-P2 phosphatase (1-18:0, 2-18:1), cell envelope (EC 3.1.3.-, 3.1.3.36), encoded by YNL106C. PMID 22345606.
- 1-phosphatidyl-1D-myo-inositol 4-phosphate (1-18:0, 2-18:1) + H2O => 1-phosphatidyl-1D-myo-inositol (1-18:0, 2-18:1) + phosphate in the cell envelope. PI 4-P phosphatase (1-18:0, 2-18:1), cell envelope (EC 3.1.3.-, 3.1.3.36), encoded by YNL106C. PMID 22345606.
- H2O + 1-phosphatidyl-1D-myo-inositol 3,5-bisphosphate (1-18:1, 2-18:1) => phosphate + 1-phosphatidyl-1D-myo-inositol 3-phosphate (1-18:1, 2-18:1) in the cell envelope. PI 3,5-P2 phosphatase (1-18:1, 2-18:1), cell envelope (EC 3.1.3.-, 3.1.3.36), encoded by YNL106C. PMID 22345606.
- H2O + 1-phosphatidyl-1D-myo-inositol 3-phosphate (1-18:1, 2-18:1) => 1-phosphatidyl-1D-myo-inositol (1-18:1, 2-18:1) + phosphate in the cell envelope. PI 3-P phosphatase (1-18:1, 2-18:1), cell envelope (EC 3.1.3.-, 3.1.3.36), encoded by YNL106C. PMID 22345606.
- ATP + 1-phosphatidyl-1D-myo-inositol (1-18:1, 2-18:1) => H+ + ADP + 1-phosphatidyl-1D-myo-inositol 4-phosphate (1-18:1, 2-18:1) in the cell envelope. phosphatidylinositol 4-kinase (1-18:1, 2-18:1), cell envelope (EC 2.7.1.67), encoded by YJL100W or YLR305C. PMID 22345606.
- ATP + 1-phosphatidyl-1D-myo-inositol 4-phosphate (1-18:1, 2-18:1) => H+ + ADP + 1-phosphatidyl-1D-myo-inositol 4,5-bisphosphate (1-18:1, 2-18:1) in the cell envelope. PI 4-P 5-kinase (1-18:1, 2-18:1), cell envelope (EC 2.7.1.68), encoded by YDR208W. PMID 22345606.
- 1-phosphatidyl-1D-myo-inositol 4,5-bisphosphate (1-18:1, 2-18:1) + H2O => 1-phosphatidyl-1D-myo-inositol 4-phosphate (1-18:1, 2-18:1) + phosphate in the cell envelope. PI 4,5-P2 phosphatase (1-18:1, 2-18:1), cell envelope (EC 3.1.3.-, 3.1.3.36), encoded by YNL106C. PMID 22345606.
- 1-phosphatidyl-1D-myo-inositol 4-phosphate (1-18:1, 2-18:1) + H2O => 1-phosphatidyl-1D-myo-inositol (1-18:1, 2-18:1) + phosphate in the cell envelope. PI 4-P phosphatase (1-18:1, 2-18:1), cell envelope (EC 3.1.3.-, 3.1.3.36), encoded by YNL106C. PMID 22345606.
- H2O + 1-phosphatidyl-1D-myo-inositol 3,5-bisphosphate (1-16:0, 2-16:1) => phosphate + 1-phosphatidyl-1D-myo-inositol 3-phosphate (1-16:0, 2-16:1) in the cytoplasm. PI 3,5-P2 phosphatase (1-16:0, 2-16:1), cytoplasm (EC 3.1.3.-, 3.1.3.36), encoded by YNL106C. PMID 22345606.
- H2O + 1-phosphatidyl-1D-myo-inositol 3-phosphate (1-16:0, 2-16:1) => phosphate + 1-phosphatidyl-1D-myo-inositol (1-16:0, 2-16:1) in the cytoplasm. PI 3-P phosphatase (1-16:0, 2-16:1), cytoplasm (EC 3.1.3.-, 3.1.3.36, 3.1.3.64), encoded by YJR110W or YJR110W or YNL106C. PMID 22345606.
- H2O + 1-phosphatidyl-1D-myo-inositol 3,5-bisphosphate (1-16:1, 2-16:1) => phosphate + 1-phosphatidyl-1D-myo-inositol 3-phosphate (1-16:1, 2-16:1) in the cytoplasm. PI 3,5-P2 phosphatase (1-16:1, 2-16:1), cytoplasm (EC 3.1.3.-, 3.1.3.36), encoded by YNL106C. PMID 22345606.
- H2O + 1-phosphatidyl-1D-myo-inositol 3-phosphate (1-16:1, 2-16:1) => phosphate + 1-phosphatidyl-1D-myo-inositol (1-16:1, 2-16:1) in the cytoplasm. PI 3-P phosphatase (1-16:1, 2-16:1), cytoplasm (EC 3.1.3.-, 3.1.3.36, 3.1.3.64), encoded by YJR110W or YJR110W or YNL106C. PMID 22345606.
- H2O + 1-phosphatidyl-1D-myo-inositol 3,5-bisphosphate (1-18:0, 2-16:1) => phosphate + 1-phosphatidyl-1D-myo-inositol 3-phosphate (1-18:0, 2-16:1) in the cytoplasm. PI 3,5-P2 phosphatase (1-18:0, 2-16:1), cytoplasm (EC 3.1.3.-, 3.1.3.36), encoded by YNL106C. PMID 22345606.
- H2O + 1-phosphatidyl-1D-myo-inositol 3-phosphate (1-18:0, 2-16:1) => phosphate + 1-phosphatidyl-1D-myo-inositol (1-18:0, 2-16:1) in the cytoplasm. PI 3-P phosphatase (1-18:0, 2-16:1), cytoplasm (EC 3.1.3.-, 3.1.3.36, 3.1.3.64), encoded by YJR110W or YJR110W or YNL106C. PMID 22345606.
- H2O + 1-phosphatidyl-1D-myo-inositol 3,5-bisphosphate (1-18:1, 2-16:1) => phosphate + 1-phosphatidyl-1D-myo-inositol 3-phosphate (1-18:1, 2-16:1) in the cytoplasm. PI 3,5-P2 phosphatase (1-18:1, 2-16:1), cytoplasm (EC 3.1.3.-, 3.1.3.36), encoded by YNL106C. PMID 22345606.
- H2O + 1-phosphatidyl-1D-myo-inositol 3-phosphate (1-18:1, 2-16:1) => phosphate + 1-phosphatidyl-1D-myo-inositol (1-18:1, 2-16:1) in the cytoplasm. PI 3-P phosphatase (1-18:1, 2-16:1), cytoplasm (EC 3.1.3.-, 3.1.3.36, 3.1.3.64), encoded by YJR110W or YJR110W or YNL106C. PMID 22345606.
- H2O + 1-phosphatidyl-1D-myo-inositol 3,5-bisphosphate (1-16:0, 2-18:1) => phosphate + 1-phosphatidyl-1D-myo-inositol 3-phosphate (1-16:0, 2-18:1) in the cytoplasm. PI 3,5-P2 phosphatase (1-16:0, 2-18:1), cytoplasm (EC 3.1.3.-, 3.1.3.36), encoded by YNL106C. PMID 22345606.
- H2O + 1-phosphatidyl-1D-myo-inositol 3-phosphate (1-16:0, 2-18:1) => phosphate + 1-phosphatidyl-1D-myo-inositol (1-16:0, 2-18:1) in the cytoplasm. PI 3-P phosphatase (1-16:0, 2-18:1), cytoplasm (EC 3.1.3.-, 3.1.3.36, 3.1.3.64), encoded by YJR110W or YJR110W or YNL106C. PMID 22345606.
- H2O + 1-phosphatidyl-1D-myo-inositol 3,5-bisphosphate (1-16:1, 2-18:1) => phosphate + 1-phosphatidyl-1D-myo-inositol 3-phosphate (1-16:1, 2-18:1) in the cytoplasm. PI 3,5-P2 phosphatase (1-16:1, 2-18:1), cytoplasm (EC 3.1.3.-, 3.1.3.36), encoded by YNL106C. PMID 22345606.
- H2O + 1-phosphatidyl-1D-myo-inositol 3-phosphate (1-16:1, 2-18:1) => phosphate + 1-phosphatidyl-1D-myo-inositol (1-16:1, 2-18:1) in the cytoplasm. PI 3-P phosphatase (1-16:1, 2-18:1), cytoplasm (EC 3.1.3.-, 3.1.3.36, 3.1.3.64), encoded by YJR110W or YJR110W or YNL106C. PMID 22345606.
- H2O + 1-phosphatidyl-1D-myo-inositol 3,5-bisphosphate (1-18:0, 2-18:1) => phosphate + 1-phosphatidyl-1D-myo-inositol 3-phosphate (1-18:0, 2-18:1) in the cytoplasm. PI 3,5-P2 phosphatase (1-18:0, 2-18:1), cytoplasm (EC 3.1.3.-, 3.1.3.36), encoded by YNL106C. PMID 22345606.
- H2O + 1-phosphatidyl-1D-myo-inositol 3-phosphate (1-18:0, 2-18:1) => phosphate + 1-phosphatidyl-1D-myo-inositol (1-18:0, 2-18:1) in the cytoplasm. PI 3-P phosphatase (1-18:0, 2-18:1), cytoplasm (EC 3.1.3.-, 3.1.3.36, 3.1.3.64), encoded by YJR110W or YJR110W or YNL106C. PMID 22345606.
- H2O + 1-phosphatidyl-1D-myo-inositol 3,5-bisphosphate (1-18:1, 2-18:1) => phosphate + 1-phosphatidyl-1D-myo-inositol 3-phosphate (1-18:1, 2-18:1) in the cytoplasm. PI 3,5-P2 phosphatase (1-18:1, 2-18:1), cytoplasm (EC 3.1.3.-, 3.1.3.36), encoded by YNL106C. PMID 22345606.
- H2O + 1-phosphatidyl-1D-myo-inositol 3-phosphate (1-18:1, 2-18:1) => phosphate + 1-phosphatidyl-1D-myo-inositol (1-18:1, 2-18:1) in the cytoplasm. PI 3-P phosphatase (1-18:1, 2-18:1), cytoplasm (EC 3.1.3.-, 3.1.3.36, 3.1.3.64), encoded by YJR110W or YJR110W or YNL106C. PMID 22345606.
- H2O + 1-phosphatidyl-1D-myo-inositol 4,5-bisphosphate (1-16:0, 2-16:1) => phosphate + 1-phosphatidyl-1D-myo-inositol 4-phosphate (1-16:0, 2-16:1) in the cytoplasm. PI 4,5-P2 phosphatase (1-16:0, 2-16:1), cytoplasm (EC 3.1.3.-, 3.1.3.36), encoded by YNL106C. PMID 22345606.
- H2O + 1-phosphatidyl-1D-myo-inositol 4-phosphate (1-16:0, 2-16:1) => phosphate + 1-phosphatidyl-1D-myo-inositol (1-16:0, 2-16:1) in the cytoplasm. PI 4-P phosphatase (1-16:0, 2-16:1), cytoplasm (EC 3.1.3.-, 3.1.3.36), encoded by YNL106C. PMID 22345606.
- H2O + 1-phosphatidyl-1D-myo-inositol 4,5-bisphosphate (1-16:1, 2-16:1) => phosphate + 1-phosphatidyl-1D-myo-inositol 4-phosphate (1-16:1, 2-16:1) in the cytoplasm. PI 4,5-P2 phosphatase (1-16:1, 2-16:1), cytoplasm (EC 3.1.3.-, 3.1.3.36), encoded by YNL106C. PMID 22345606.
- H2O + 1-phosphatidyl-1D-myo-inositol 4-phosphate (1-16:1, 2-16:1) => phosphate + 1-phosphatidyl-1D-myo-inositol (1-16:1, 2-16:1) in the cytoplasm. PI 4-P phosphatase (1-16:1, 2-16:1), cytoplasm (EC 3.1.3.-, 3.1.3.36), encoded by YNL106C. PMID 22345606.
- H2O + 1-phosphatidyl-1D-myo-inositol 4,5-bisphosphate (1-18:0, 2-16:1) => phosphate + 1-phosphatidyl-1D-myo-inositol 4-phosphate (1-18:0, 2-16:1) in the cytoplasm. PI 4,5-P2 phosphatase (1-18:0, 2-16:1), cytoplasm (EC 3.1.3.-, 3.1.3.36), encoded by YNL106C. PMID 22345606.
- H2O + 1-phosphatidyl-1D-myo-inositol 4-phosphate (1-18:0, 2-16:1) => phosphate + 1-phosphatidyl-1D-myo-inositol (1-18:0, 2-16:1) in the cytoplasm. PI 4-P phosphatase (1-18:0, 2-16:1), cytoplasm (EC 3.1.3.-, 3.1.3.36), encoded by YNL106C. PMID 22345606.
- H2O + 1-phosphatidyl-1D-myo-inositol 4,5-bisphosphate (1-18:1, 2-16:1) => phosphate + 1-phosphatidyl-1D-myo-inositol 4-phosphate (1-18:1, 2-16:1) in the cytoplasm. PI 4,5-P2 phosphatase (1-18:1, 2-16:1), cytoplasm (EC 3.1.3.-, 3.1.3.36), encoded by YNL106C. PMID 22345606.
- H2O + 1-phosphatidyl-1D-myo-inositol 4-phosphate (1-18:1, 2-16:1) => phosphate + 1-phosphatidyl-1D-myo-inositol (1-18:1, 2-16:1) in the cytoplasm. PI 4-P phosphatase (1-18:1, 2-16:1), cytoplasm (EC 3.1.3.-, 3.1.3.36), encoded by YNL106C. PMID 22345606.
- H2O + 1-phosphatidyl-1D-myo-inositol 4,5-bisphosphate (1-16:0, 2-18:1) => phosphate + 1-phosphatidyl-1D-myo-inositol 4-phosphate (1-16:0, 2-18:1) in the cytoplasm. PI 4,5-P2 phosphatase (1-16:0, 2-18:1), cytoplasm (EC 3.1.3.-, 3.1.3.36), encoded by YNL106C. PMID 22345606.
- H2O + 1-phosphatidyl-1D-myo-inositol 4-phosphate (1-16:0, 2-18:1) => phosphate + 1-phosphatidyl-1D-myo-inositol (1-16:0, 2-18:1) in the cytoplasm. PI 4-P phosphatase (1-16:0, 2-18:1), cytoplasm (EC 3.1.3.-, 3.1.3.36), encoded by YNL106C. PMID 22345606.
- H2O + 1-phosphatidyl-1D-myo-inositol 4,5-bisphosphate (1-16:1, 2-18:1) => phosphate + 1-phosphatidyl-1D-myo-inositol 4-phosphate (1-16:1, 2-18:1) in the cytoplasm. PI 4,5-P2 phosphatase (1-16:1, 2-18:1), cytoplasm (EC 3.1.3.-, 3.1.3.36), encoded by YNL106C. PMID 22345606.
- H2O + 1-phosphatidyl-1D-myo-inositol 4-phosphate (1-16:1, 2-18:1) => phosphate + 1-phosphatidyl-1D-myo-inositol (1-16:1, 2-18:1) in the cytoplasm. PI 4-P phosphatase (1-16:1, 2-18:1), cytoplasm (EC 3.1.3.-, 3.1.3.36), encoded by YNL106C. PMID 22345606.
- H2O + 1-phosphatidyl-1D-myo-inositol 4,5-bisphosphate (1-18:0, 2-18:1) => phosphate + 1-phosphatidyl-1D-myo-inositol 4-phosphate (1-18:0, 2-18:1) in the cytoplasm. PI 4,5-P2 phosphatase (1-18:0, 2-18:1), cytoplasm (EC 3.1.3.-, 3.1.3.36), encoded by YNL106C. PMID 22345606.
- H2O + 1-phosphatidyl-1D-myo-inositol 4-phosphate (1-18:0, 2-18:1) => phosphate + 1-phosphatidyl-1D-myo-inositol (1-18:0, 2-18:1) in the cytoplasm. PI 4-P phosphatase (1-18:0, 2-18:1), cytoplasm (EC 3.1.3.-, 3.1.3.36), encoded by YNL106C. PMID 22345606.
- H2O + 1-phosphatidyl-1D-myo-inositol 4,5-bisphosphate (1-18:1, 2-18:1) => phosphate + 1-phosphatidyl-1D-myo-inositol 4-phosphate (1-18:1, 2-18:1) in the cytoplasm. PI 4,5-P2 phosphatase (1-18:1, 2-18:1), cytoplasm (EC 3.1.3.-, 3.1.3.36), encoded by YNL106C. PMID 22345606.
- H2O + 1-phosphatidyl-1D-myo-inositol 4-phosphate (1-18:1, 2-18:1) => phosphate + 1-phosphatidyl-1D-myo-inositol (1-18:1, 2-18:1) in the cytoplasm. PI 4-P phosphatase (1-18:1, 2-18:1), cytoplasm (EC 3.1.3.-, 3.1.3.36), encoded by YNL106C. PMID 22345606.
- H2O + 1-phosphatidyl-1D-myo-inositol 4,5-bisphosphate (1-16:0, 2-16:1) => phosphate + 1-phosphatidyl-1D-myo-inositol 4-phosphate (1-16:0, 2-16:1) in the endoplasmic reticulum membrane. PI 4,5-P2 phosphatase (1-16:0, 2-16:1), ER membrane (EC 3.1.3.36), encoded by YOL065C. PMID 22345606.
- H2O + 1-phosphatidyl-1D-myo-inositol 4-phosphate (1-16:0, 2-16:1) => phosphate + 1-phosphatidyl-1D-myo-inositol (1-16:0, 2-16:1) in the endoplasmic reticulum membrane. PI 4-P phosphatase (1-16:0, 2-16:1), ER membrane (EC 3.1.3.-), encoded by YKL212W. PMID 22345606.
- H2O + 1-phosphatidyl-1D-myo-inositol 4,5-bisphosphate (1-16:1, 2-16:1) => phosphate + 1-phosphatidyl-1D-myo-inositol 4-phosphate (1-16:1, 2-16:1) in the endoplasmic reticulum membrane. PI 4,5-P2 phosphatase (1-16:1, 2-16:1), ER membrane (EC 3.1.3.36), encoded by YOL065C. PMID 22345606.
- H2O + 1-phosphatidyl-1D-myo-inositol 4-phosphate (1-16:1, 2-16:1) => phosphate + 1-phosphatidyl-1D-myo-inositol (1-16:1, 2-16:1) in the endoplasmic reticulum membrane. PI 4-P phosphatase (1-16:1, 2-16:1), ER membrane (EC 3.1.3.-), encoded by YKL212W. PMID 22345606.
- H2O + 1-phosphatidyl-1D-myo-inositol 4,5-bisphosphate (1-18:0, 2-16:1) => phosphate + 1-phosphatidyl-1D-myo-inositol 4-phosphate (1-18:0, 2-16:1) in the endoplasmic reticulum membrane. PI 4,5-P2 phosphatase (1-18:0, 2-16:1), ER membrane (EC 3.1.3.36), encoded by YOL065C. PMID 22345606.
- H2O + 1-phosphatidyl-1D-myo-inositol 4-phosphate (1-18:0, 2-16:1) => phosphate + 1-phosphatidyl-1D-myo-inositol (1-18:0, 2-16:1) in the endoplasmic reticulum membrane. PI 4-P phosphatase (1-18:0, 2-16:1), ER membrane (EC 3.1.3.-), encoded by YKL212W. PMID 22345606.
- H2O + 1-phosphatidyl-1D-myo-inositol 4,5-bisphosphate (1-18:1, 2-16:1) => phosphate + 1-phosphatidyl-1D-myo-inositol 4-phosphate (1-18:1, 2-16:1) in the endoplasmic reticulum membrane. PI 4,5-P2 phosphatase (1-18:1, 2-16:1), ER membrane (EC 3.1.3.36), encoded by YOL065C. PMID 22345606.
- H2O + 1-phosphatidyl-1D-myo-inositol 4-phosphate (1-18:1, 2-16:1) => phosphate + 1-phosphatidyl-1D-myo-inositol (1-18:1, 2-16:1) in the endoplasmic reticulum membrane. PI 4-P phosphatase (1-18:1, 2-16:1), ER membrane (EC 3.1.3.-), encoded by YKL212W. PMID 22345606.
- H2O + 1-phosphatidyl-1D-myo-inositol 4,5-bisphosphate (1-16:0, 2-18:1) => phosphate + 1-phosphatidyl-1D-myo-inositol 4-phosphate (1-16:0, 2-18:1) in the endoplasmic reticulum membrane. PI 4,5-P2 phosphatase (1-16:0, 2-18:1), ER membrane (EC 3.1.3.36), encoded by YOL065C. PMID 22345606.
- H2O + 1-phosphatidyl-1D-myo-inositol 4-phosphate (1-16:0, 2-18:1) => phosphate + 1-phosphatidyl-1D-myo-inositol (1-16:0, 2-18:1) in the endoplasmic reticulum membrane. PI 4-P phosphatase (1-16:0, 2-18:1), ER membrane (EC 3.1.3.-), encoded by YKL212W. PMID 22345606.
- H2O + 1-phosphatidyl-1D-myo-inositol 4,5-bisphosphate (1-16:1, 2-18:1) => phosphate + 1-phosphatidyl-1D-myo-inositol 4-phosphate (1-16:1, 2-18:1) in the endoplasmic reticulum membrane. PI 4,5-P2 phosphatase (1-16:1, 2-18:1), ER membrane (EC 3.1.3.36), encoded by YOL065C. PMID 22345606.
- H2O + 1-phosphatidyl-1D-myo-inositol 4-phosphate (1-16:1, 2-18:1) => phosphate + 1-phosphatidyl-1D-myo-inositol (1-16:1, 2-18:1) in the endoplasmic reticulum membrane. PI 4-P phosphatase (1-16:1, 2-18:1), ER membrane (EC 3.1.3.-), encoded by YKL212W. PMID 22345606.
- H2O + 1-phosphatidyl-1D-myo-inositol 4,5-bisphosphate (1-18:0, 2-18:1) => phosphate + 1-phosphatidyl-1D-myo-inositol 4-phosphate (1-18:0, 2-18:1) in the endoplasmic reticulum membrane. PI 4,5-P2 phosphatase (1-18:0, 2-18:1), ER membrane (EC 3.1.3.36), encoded by YOL065C. PMID 22345606.
- H2O + 1-phosphatidyl-1D-myo-inositol 4-phosphate (1-18:0, 2-18:1) => phosphate + 1-phosphatidyl-1D-myo-inositol (1-18:0, 2-18:1) in the endoplasmic reticulum membrane. PI 4-P phosphatase (1-18:0, 2-18:1), ER membrane (EC 3.1.3.-), encoded by YKL212W. PMID 22345606.
- H2O + 1-phosphatidyl-1D-myo-inositol 4,5-bisphosphate (1-18:1, 2-18:1) => phosphate + 1-phosphatidyl-1D-myo-inositol 4-phosphate (1-18:1, 2-18:1) in the endoplasmic reticulum membrane. PI 4,5-P2 phosphatase (1-18:1, 2-18:1), ER membrane (EC 3.1.3.36), encoded by YOL065C. PMID 22345606.
- H2O + 1-phosphatidyl-1D-myo-inositol 4-phosphate (1-18:1, 2-18:1) => phosphate + 1-phosphatidyl-1D-myo-inositol (1-18:1, 2-18:1) in the endoplasmic reticulum membrane. PI 4-P phosphatase (1-18:1, 2-18:1), ER membrane (EC 3.1.3.-), encoded by YKL212W. PMID 22345606.